Alanine, aspartate and glutamate metabolism in an organism or community that the file does not name
Subsystem of GEM_ADVE_OB3b (junwony/OB3b_GEM), a genome-scale metabolic model of an organism or community that the file does not name. It holds 12 reactions and 20 genes.
The model file names no subsystems; reactions are grouped by the subsystem or pathway that their identifiers have in BiGG, VMH, KEGG or MetaCyc, so a group may be only a fragment of its pathway.

reaction | equation | compartment | EC | gene rule | PMID
L-Aspartic acid:oxygen oxidoreductase (deaminating) | H2O + O2 + L-Aspartate => NH3 + H2O2 + Oxaloacetate | cytosol | 1.4.3.16, 1.4.3.2 | ADVE02_v2_12966 | -
L-Aspartate:2-oxoglutarate aminotransferase | 2-Oxoglutarate + L-Aspartate <=> L-Glutamate + Oxaloacetate | cytosol | 2.6.1.1 | ADVE02_v2_12831 or ADVE02_v2_10599 or ADVE02_v2_10391 or (ADVE02_v2_12112 and ADVE02_v2_12113) | -
L-glutamine:D-fructose-6-phosphate isomerase (deaminating) | L-Glutamine + D-fructose-6-phosphate <=> L-Glutamate + D-Glucosamine phosphate | cytosol | 2.6.1.16 | ADVE02_v2_13772 | -
L-Glutamate:ammonia ligase (ADP-forming) | ATP + NH3 + L-Glutamate => ADP + Phosphate + L-Glutamine + H+ | cytosol | 6.3.1.2 | ADVE02_v2_10779 or ADVE02_v2_10777 | -
L-aspartate:L-glutamine amido-ligase (AMP-forming) | H2O + ATP + L-Aspartate + L-Glutamine => PPi + AMP + L-Glutamate + 2 H+ + L-Asparagine | cytosol | 6.3.5.4 | ADVE02_v2_11279 and ADVE02_v2_10936 and ADVE02_v2_13719 | -
L-Glutamate:NADP+ oxidoreductase (transaminating) | 2 L-Glutamate + NAD <=> 2-Oxoglutarate + L-Glutamine + H+ + NADH | cytosol | 1.4.1.13 | ADVE02_v2_10103 and ADVE02_v2_10078 | -
Glutamate dehydrogenase-NADH | 2-Oxoglutarate + NH3 + NADH + H+ <=> L-Glutamate + NAD + H2O | cytosol | 1.4.1.2, 1.4.1.3, 1.4.1.4 | ADVE02_v2_13745 | -
Glutamate dehydrogenase-NADH | 2-Oxoglutarate + NH3 + NADPH + H+ <=> L-Glutamate + NADP + H2O | cytosol | 1.4.1.3, 1.4.1.4 | ADVE02_v2_13745 | -
L-Glutamine amidohydrolase | H2O + L-Glutamine => NH3 + L-Glutamate | cytosol | 3.5.1.38, 6.3.5.4, 3.5.1.2, 6.3.5.5 | ADVE02_v2_10634 and ADVE02_v2_11414 | -
L-Alanine:NAD+ oxidoreductase (deaminating) | H2O + NAD + L-Alanine <=> NADH + NH3 + Pyruvate + H+ | cytosol | 1.4.1.1 | ADVE02_v2_12610 | -
L-Citrulline:L-aspartate ligase (AMP-forming) | ATP + L-Aspartate + Citrulline <=> PPi + AMP + 2 H+ + L-Argininosuccinate | cytosol | 6.3.4.5 | ADVE02_v2_11848 | -
2-(Nomega-L-arginino)succinate arginine-lyase (fumarate-forming) | L-Argininosuccinate <=> L-Arginine + Fumarate | cytosol | 4.3.2.1 | ADVE02_v2_12625 | -